Fatty acid biosynthesis in an organism or community that the file does not name
Subsystem of 1496.3137.PATRIC.KEGGprot.bhi (csbl/cdifficile_diet_interactions), a genome-scale metabolic model of an organism or community that the file does not name. It holds 22 reactions and 16 genes.
The model file names no subsystems; reactions are grouped by the subsystem or pathway that their identifiers have in BiGG, VMH, KEGG or MetaCyc, so a group may be only a fragment of its pathway.
The model names genes by KEGG entries, such as cdf:CD630_19360. These are probably homologs, not this organism's own genes.

1. ACCOACr (rxn38011_c), EC 6.4.1.2
   ATP + Acetyl-CoA + H2CO3 → Malonyl-CoA + ADP + Phosphate + H+  (cytosol)
   Genes: cdf:CD630_19360 or cdf:CD630_19370 or cdf:CD630_19390 or cdf:CD630_19380

2. 3-Oxo-Dodecanoyl-[Acyl-Carrier Protein] Reductase (rxn38489_c), EC 1.1.1.100, 2.3.1.85, 2.3.1.86
   D-3-Hydroxydodecanoyl-[acp] + NADP ⇌ 3-oxododecanoyl-acp + NADPH  (cytosol)
   Genes: bhy:BHWA1_00910 or cdf:CD630_11820 or cdc:CD196_2416 or dwd:DSCW_59060 or dwd:DSCW_59070

3. 3-oxo-dodecanoyl-[acyl-carrier protein] synthase (rxn38487_c), EC 2.3.1.179, 2.3.1.180, 2.3.1.41
   Decanoyl-ACP + Malonyl-acyl-carrierprotein- ⇌ CO2 + 3-oxododecanoyl-acp + ACP  (cytosol)
   Genes: cdf:CD630_11840

4. 3-oxo-hexanoyl-[acyl-carrier protein] synthase (rxn38482_c), EC 2.3.1.179, 2.3.1.180, 2.3.1.41
   Butyryl-ACP + Malonyl-acyl-carrierprotein- ⇌ CO2 + 3-Oxohexanoyl-[acp] + ACP  (cytosol)
   Genes: cdf:CD630_11840

5. 3-Hydroxyhexanoyl-[Acyl-Carrier Protein] Reductase (rxn38484_c), EC 1.1.1.100, 2.3.1.85, 2.3.1.86
   D-3-Hydroxyhexanoyl-[acp] + NADP ⇌ 3-Oxohexanoyl-[acp] + NADPH  (cytosol)
   Genes: bhy:BHWA1_00910 or cdf:CD630_11820 or cdc:CD196_2416 or dwd:DSCW_59060 or dwd:DSCW_59070

6. 3-oxo-decanoyl-[acyl-carrier protein] synthase (rxn38486_c), EC 2.3.1.179, 2.3.1.180, 2.3.1.41
   Octanoyl-ACP + Malonyl-acyl-carrierprotein- ⇌ 3-oxodecanoyl-acp + CO2 + ACP  (cytosol)
   Genes: cdf:CD630_11840

7. Beta-Ketoacyl-Acp Synthetase (rxn38490_c), EC 2.3.1.179, 2.3.1.180, 2.3.1.41
   Dodecanoyl-ACP + Malonyl-acyl-carrierprotein- ⇌ CO2 + 3-oxotetradecanoyl-acp + ACP  (cytosol)
   Genes: cdf:CD630_11840

8. 3-Oxo-Meristoyl-[Acyl-Carrier Protein] Reductase (rxn38492_c), EC 1.1.1.100, 2.3.1.85, 2.3.1.86
   HMA + NADP ⇌ 3-oxotetradecanoyl-acp + NADPH  (cytosol)
   Genes: bhy:BHWA1_00910 or cdf:CD630_11820 or cdc:CD196_2416 or dwd:DSCW_59060 or dwd:DSCW_59070

9. 3-oxo-octanoyl-[acyl-carrier protein] synthase (rxn38485_c), EC 2.3.1.179, 2.3.1.180, 2.3.1.41
   H+ + Hexanoyl-ACP + Malonyl-acyl-carrierprotein- ⇌ 3-oxooctanoyl-acp + CO2 + ACP  (cytosol)
   Genes: cdf:CD630_11840

10. Acetoacetyl-[Acyl-Carrier Protein] Synthase (rxn37965_c), EC 2.3.1.179, 2.3.1.180, 2.3.1.41
   Acetyl-ACP + Malonyl-acyl-carrierprotein- ⇌ Acetoacetyl-ACP + CO2 + ACP  (cytosol)
   Genes: cdf:CD630_11840

11. 3-Oxoacyl-[Acyl-Carrier-Protein] Synthase Homolog (rxn30096_c), EC 2.3.1.-, 2.3.1.179, 2.3.1.41
   hexadecanoyl-acp + H+ + Malonyl-acyl-carrierprotein- ⇌ 3-Oxostearoyl-[acp] + CO2 + ACP  (cytosol)
   Genes: cdf:CD630_11840

12. Acyl-Coenzyme A Ligase (rxn37337_c), EC 6.2.1.3
   Palmitate + ATP + CoA → PPi + AMP + H+ + Palmitoyl-CoA  (cytosol)
   Genes: ipo:Ilyop_2170 or bgm:CAL15_20670 or cdy:F3K33_18190 or csr:Cspa_c50310

13. Fatty-Acid Synthase (rxn31323_c), EC 2.3.1.85, 2.3.1.86, 4.2.1.58
   (R)-3-Hydroxyoctanoyl-[acyl-carrier protein] ⇌ (2E)-Octenoyl-[acp] + H2O  (cytosol)
   Genes: cdf:CD630_01280

14. Trans Oct-2-Enoyl-[Acp] Reductase (rxn25746_c), EC 1.3.1.9, 2.3.1.86
   NAD + Octanoyl-ACP ⇌ NADH + H+ + (2E)-Octenoyl-[acp]  (cytosol)
   Genes: cdf:CD630_11800

15. Fatty-Acid Synthase (rxn31322_c), EC 2.3.1.85, 2.3.1.86, 4.2.1.58
   D-3-Hydroxyhexanoyl-[acp] ⇌ (2E)-Hexenoyl-[acp] + H2O  (cytosol)
   Genes: cdf:CD630_01280

16. Trans Hex-2-Enoyl-[Acp]-Reductase (rxn25745_c), EC 1.3.1.9, 2.3.1.86
   Hexanoyl-ACP + NAD ⇌ NADH + H+ + (2E)-Hexenoyl-[acp]  (cytosol)
   Genes: cdf:CD630_11800

17. Fatty-Acid Synthase (rxn31324_c), EC 2.3.1.85, 2.3.1.86, 4.2.1.58
   (R)-3-Hydroxydecanoyl-[acyl-carrier protein] ⇌ (2E)-Decenoyl-[acp] + H2O + H+  (cytosol)
   Genes: cdf:CD630_01280

18. Crotonoyl-[Acyl-Carrier-Protein] Hydratase (rxn31321_c), EC 4.2.1.58
   (R)-3-Hydroxybutanoyl-[acyl-carrier protein] ⇌ But-2-enoyl-[acyl-carrier protein] + H2O  (cytosol)
   Genes: cdf:CD630_01280

19. Fatty-Acid Synthase (rxn31325_c), EC 2.3.1.85, 2.3.1.86, 4.2.1.58
   D-3-Hydroxydodecanoyl-[acp] ⇌ (2E)-Dodecenoyl-[acp] + H2O  (cytosol)
   Genes: cdf:CD630_01280

20. Trans Dodec-2-Enoyl-[Acp] Reductase (rxn25749_c), EC 1.3.1.9, 2.3.1.86
   Dodecanoyl-ACP + NAD ⇌ NADH + 2 H+ + (2E)-Dodecenoyl-[acp]  (cytosol)
   Genes: cdf:CD630_11800

21. Fatty-Acid Synthase (rxn31326_c), EC 2.3.1.85, 2.3.1.86, 4.2.1.59
   HMA ⇌ (2E)-Tetradecenoyl-[acp] + H2O  (cytosol)
   Genes: cdf:CD630_01280

22. Fatty-Acid Synthase (rxn31327_c), EC 2.3.1.85, 2.3.1.86, 4.2.1.61
   R-3-hydroxypalmitoyl-acyl-carrierprotein- + 2 H+ ⇌ (2E)-Hexadecenoyl-[acp] + H2O  (cytosol)
   Genes: cdf:CD630_01280